Glutamate metabolism in an organism or community that the file does not name
Subsystem of ModelinRefCondition_gmp (SystemsBioinformatics/cbmpy), a genome-scale metabolic model of an organism or community that the file does not name. It holds 6 reactions.
The model file names no subsystems; reactions are grouped by the subsystem or pathway that their identifiers have in BiGG, VMH, KEGG or MetaCyc, so a group may be only a fragment of its pathway.

- H+ + L-Glutamate -> CO2 + 4-Aminobutanoate in the cytosol. Glutamate Decarboxylase (EC 4.1.1.15), no gene assigned.
- H2O + NADP+ + L-Glutamate <-> H+ + NADPH + 2-Oxoglutarate + Ammonium in the cytosol. glutamate dehydrogenase (NADP) (EC 1.4.1.13, 1.4.1.3, 1.4.1.4), no gene assigned.
- H+ + NADH + 2-Oxoglutarate + L-Glutamine -> NAD+ + 2 L-Glutamate in the cytosol. glutamate synthase (NADH2) (EC 1.4.1.14), no gene assigned.
- ATP + L-Glutamate + Ammonium -> ADP + H+ + Phosphate + L-Glutamine in the cytosol. glutamine synthetase (EC 6.3.1.2), no gene assigned.
- H2O + L-Glutamine -> L-Glutamate + Ammonium in the cytosol. glutaminase (EC 1.4.1.13, 1.4.7.1, 3.5.1.2), no gene assigned.
- ATP + H2O + L-Glutamine + L-Glutamyl-tRNA(Gln) -> ADP + H+ + Phosphate + L-Glutamate + L-Glutaminyl-tRNA(Gln) in the cytosol. glutamyl-tRNA(Gln) amidotransferase (EC 6.3.5.7), no gene assigned.